Organism: Homo sapiens
Category: Metabolic

Summary
A triglyceride (TG, triacylglycerol, TAG, or triacylglyceride) is an ester derived from glycerol and three fatty acids. Triglycerides are the main constituents of body fat in humans and other animals, as well as vegetable fat. They are also present in the blood to enable the bidirectional transference of adipose fat and blood glucose from the liver, and are a major component of human skin oils. (Wikipedia) De novo biosynthesis of triglycerides is also known as the phosphatidic acid pathway, and it is mainly associated with the liver and adipose tissue. All membrane-localized enzymes are coloured dark green in the image. First, dihydroxyacetone phosphate (or glycerone phosphate) from glycolysis is used by the cytosolic enzyme glycerol-3-phosphate dehydrogenase [NAD(+)] to synthesize sn-glycerol 3-phosphate. Second, the mitochondrial outer membrane enzyme glycerol-3-phosphate acyltransferase esterifies an acyl-group to the sn-1 position of sn-glycerol 3-phosphate to form 1-acyl-sn-glycerol 3-phosphate (lysophosphatidic acid or LPA). The next three steps are localized to the endoplasmic reticulum membrane. The enzyme 1-acyl-sn-glycerol-3-phosphate acyltransferase converts LPA into phosphatidic acid (1,2-diacyl-sn-glycerol 3-phosphate) by esterifying an acyl-group to the sn-2 position of the glycerol backbone. Next, magnesium-dependent phosphatidate phosphatase catalyzes the conversion of phosphatidic acid into diacylglycerol. Last, the enzyme diacylglycerol O-acyltransferase synthesizes triacylglycerol from diacylglycerol and a fatty acyl-CoA.

Proteins
Glycerol-3-phosphate acyltransferase 1, mitochondrial (GPAM, Q9HCL2); Glycerol-3-phosphate dehydrogenase [NAD(+)], cytoplasmic (GPD1, P21695); 1-acyl-sn-glycerol-3-phosphate acyltransferase alpha (AGPAT1, Q99943); Diacylglycerol O-acyltransferase 1 (DGAT1, O75907); Phosphatidate phosphatase LPIN1 (LPIN1, Q14693)

Metabolites
Anteisopentacosanoyl-CoA; Coenzyme A; DG(i-22:0/19:0/0:0); Dihydroxyacetone phosphate; Glycerol 3-phosphate; Hydrogen Ion; Isodocosanoyl-CoA; LPA(i-22:0/0:0); NAD; NADH; Nonadecanoyl-CoA; PA(i-22:0/19:0); Phosphate; TG(i-22:0/19:0/a-25:0); Water

Reactions
1. NADH + Dihydroxyacetone phosphate + Hydrogen Ion => NAD + Glycerol 3-phosphate; catalysed by Glycerol-3-phosphate dehydrogenase [NAD(+)], cytoplasmic (GPD1)
2. Isodocosanoyl-CoA + Glycerol 3-phosphate => Coenzyme A + LPA(i-22:0/0:0); catalysed by Glycerol-3-phosphate acyltransferase 1, mitochondrial (GPAM)
3. Nonadecanoyl-CoA + LPA(i-22:0/0:0) => Coenzyme A + PA(i-22:0/19:0); catalysed by 1-acyl-sn-glycerol-3-phosphate acyltransferase alpha (AGPAT1)
4. Water + PA(i-22:0/19:0) => DG(i-22:0/19:0/0:0) + Phosphate; catalysed by Phosphatidate phosphatase LPIN1 (LPIN1)
5. DG(i-22:0/19:0/0:0) + Anteisopentacosanoyl-CoA => Coenzyme A + TG(i-22:0/19:0/a-25:0); catalysed by Diacylglycerol O-acyltransferase 1 (DGAT1)

Linked pathways
Glycolysis via Dihydroxyacetone phosphate

References
PMID 18238778, PMID 21873652, PMID 16214399, PMID 8944226, PMID 24549054, PMID 7772607, PMID 14702039, PMID 17974005

Pathway: De Novo Triacylglycerol Biosynthesis TG(i-22:0/19:0/a-25:0) (SMP0041828, PW042732)